Glycolysis/gluconeogenesis in Streptococcus infantis SK970
Subsystem of AGORA2 Streptococcus infantis SK970, a genome-scale metabolic model of Streptococcus infantis SK970, version 2.01. It holds 29 reactions and 34 genes.

- H2O + Salicin 6-phosphate → 2-(Hydroxymethyl)phenol + D-Glucose 6-phosphate in the cytosol. 6-phospho-beta-glucosidase (EC 3.2.1.86), encoded by WP_006155018.1 or WP_006154236.1 or HMPREF9954_RS08065.
- D-Glucose 6-phosphate ⇌ beta-D-glucose 6-phosphate in the cytosol. alpha-D-Glucose 6-phosphate ketol-isomerase (EC 5.3.1.9), encoded by WP_006155372.1 or HMPREF9954_RS11480.
- beta-D-glucose 6-phosphate ⇌ D-Fructose 6-phosphate in the cytosol. beta-D-Glucose 6-phosphate ketol-isomerase (EC 5.3.1.9), encoded by WP_006155372.1 or HMPREF9954_RS11480.
- ATP + D-Fructose 6-phosphate → ADP + D-Fructose 1,6-bisphosphate + H+ in the cytosol. Phosphofructokinase (EC 2.7.1.11), encoded by 1035189.4.177_22.peg or 1035189.4.178_22.peg.
- D-Fructose 1,6-bisphosphate ⇌ Dihydroxyacetone phosphate + Glyceraldehyde 3-phosphate in the cytosol. Fructose-Bisphosphate Aldolase (EC 4.1.2.13), encoded by 1035189.4.941_5.peg.
- Dihydroxyacetone phosphate ⇌ Glyceraldehyde 3-phosphate in the cytosol. Triose-Phosphate Isomerase (EC 5.3.1.1), encoded by 1035189.4.1262_45.peg.
- Glyceraldehyde 3-phosphate + NAD+ + phosphate ⇌ 3-Phospho-D-glyceroyl phosphate + H+ + NADH in the cytosol. Glyceraldehyde-3-Phosphate Dehydrogenase (EC 1.2.1.12, 1.2.1.59), no gene assigned.
- 3-Phospho-D-glycerate + ATP ⇌ 3-Phospho-D-glyceroyl phosphate + ADP in the cytosol. Phosphoglycerate Kinase (EC 2.7.2.3), encoded by 1035189.4.1953_30.peg.
- D-Fructose 1,6-bisphosphate + H2O → D-Fructose 6-phosphate + phosphate in the cytosol. Fructose-Bisphosphatase (EC 3.1.3.11), encoded by 1035189.4.227_9.peg.
- D-Glucose 6-phosphate ⇌ D-Fructose 6-phosphate in the cytosol. Glucose-6-Phosphate Isomerase (EC 5.3.1.9), encoded by 1035189.4.1901_27.peg.
- D-Glucose 1-phosphate ⇌ D-Glucose 6-phosphate in the cytosol. Phosphoglucomutase (EC 5.4.2.2, 5.4.2.5, 5.4.2.8), encoded by WP_006153543.1 or HMPREF9954_RS05745.
- H2O + Salicin 6-phosphate → 2-(Hydroxymethyl)phenol + beta-D-glucose 6-phosphate in the cytosol. Salicin 6 phosphate glucohydrolase (EC 3.2.1.86), encoded by (WP_006154236.1 or WP_006155018.1 or HMPREF9954_RS08065) or (WP_006154236.1 or WP_006155018.1 or HMPREF9954_RS08065).
- Arbutin 6-phosphate + H2O → D-Glucose 6-phosphate + Hydroquinone in the cytosol. Arbutin 6-phosphate glucohydrolase (EC 3.2.1.86), encoded by WP_006155018.1 or WP_006154236.1 or HMPREF9954_RS08065.
- Arbutin 6-phosphate + H2O → beta-D-glucose 6-phosphate + Hydroquinone in the cytosol. Arbutin 6-phosphate glucohydrolase (EC 3.2.1.86), encoded by (HMPREF9954_RS08065 or WP_006154236.1 or WP_006155018.1) or (HMPREF9954_RS08065 or WP_006154236.1 or WP_006155018.1).
- Acetate + ATP + CoA → Acetyl-CoA + AMP + Diphosphate in the cytosol. Acetyl Coenzyme A Synthetase (EC 6.2.1.1), no gene assigned.
- S-Acetyldihydrolipoamide + CoA ⇌ Acetyl-CoA + dihydrolipoamide in the cytosol. pyruvate dehydrogenase (dihydrolipoamide) reversible (EC 2.3.1.12), encoded by HMPREF9954_RS06835.
- dihydrolipoamide + NAD+ → H+ + lipoamide + NADH in the cytosol. pyruvate dehydrogenase (dihydrolipoamide dehydrogenase) (EC 1.8.1.4), encoded by HMPREF9954_RS06830 or HMPREF9954_RS07820.
- Ethanol + NAD+ ⇌ Acetaldehyde + H+ + NADH in the cytosol. alcohol dehydrogenase (ethanol) (EC 1.1.1.1, 1.1.1.71), encoded by HMPREF9954_RS04220 or HMPREF9954_RS04220.
- 6-Phospho-beta-D-glucosyl-(1,4)-D-glucose + H2O → D-Glucose 6-phosphate + D-glucose in the cytosol. 6-phospho-beta-glucosidase (EC 3.2.1.86), encoded by (WP_006154236.1 or WP_006155018.1 or HMPREF9954_RS08065) or (WP_006155018.1 or WP_006154236.1 or HMPREF9954_RS08065).
- beta D-glucose ⇌ D-glucose in the cytosol. aldose 1-epimerase (glucose), reversible (EC 5.1.3.3), encoded by HMPREF9954_RS10955 or WP_006155461.1.
- ATP + D-glucose → ADP + D-Glucose 6-phosphate + H+ in the cytosol. Hexokinase (D-Glucose:ATP) (EC 2.7.1.1, 2.7.1.2), encoded by HMPREF9954_RS08200 or WP_006154207.1.
- D-Glycerate 2-phosphate ⇌ H2O + Phosphoenolpyruvate in the cytosol. Enolase (EC 4.2.1.11), encoded by 1035189.4.762_3.peg.
- ADP + H+ + Phosphoenolpyruvate → ATP + Pyruvate in the cytosol. Pyruvate Kinase (EC 2.7.1.40), encoded by 1035189.4.179_36.peg.
- L-lactate + NAD+ ⇌ H+ + NADH + Pyruvate in the cytosol. L-Lactate Dehydrogenase (EC 1.1.1.27), no gene assigned.
- ATP + D-Fructose 1-phosphate → ADP + D-Fructose 1,6-bisphosphate + H+ in the cytosol. fructose-1-phosphate kinase (EC 2.7.1.56), encoded by ((HMPREF9954_RS07050 or WP_006154419.1) and (HMPREF9954_RS05005 or WP_006153678.1)) or (HMPREF9954_RS04230 or WP_006153640.1).
- ATP + D-Glucose 1-phosphate + H+ → ADP alpha-D-glucoside(2-) + Diphosphate in the cytosol. glucose-1-phosphate adenylyltransferase (EC 2.7.7.27), encoded by (WP_006154388.1 or HMPREF9954_RS07140) and HMPREF9954_RS07135.
- ATP + beta D-glucose → ADP + beta-D-glucose 6-phosphate + H+ in the cytosol. ATPD-glucose 6-phosphotransferase (EC 2.7.1.1), encoded by WP_006154207.1 or HMPREF9954_RS08200.
- ATP + D-Tagatose 6-phosphate → ADP + H+ + D-Tagatose 1,6-biphosphate in the cytosol. Phosphofructokinase (EC 2.7.1.11), encoded by ((HMPREF9954_RS07050 or WP_006154419.1) and (WP_006153678.1 or HMPREF9954_RS05005)) or (WP_006153640.1 or HMPREF9954_RS04230).
- D-Glycerate 2-phosphate ⇌ 3-Phospho-D-glycerate in the cytosol. Phosphoglycerate Mutase (EC 5.4.2.1, 5.4.2.11, 5.4.2.12), encoded by 1035189.4.2110_33.peg.

Genes: WP_006155018.1, WP_006154236.1, HMPREF9954_RS08065, HMPREF9954_RS04220, 1035189.4.762_3.peg, 1035189.4.941_5.peg, 1035189.4.227_9.peg, HMPREF9954_RS07050, WP_006154419.1, HMPREF9954_RS05005, WP_006153678.1, HMPREF9954_RS04230, WP_006153640.1, WP_006155372.1, HMPREF9954_RS11480, HMPREF9954_RS10955, WP_006155461.1, WP_006154388.1, HMPREF9954_RS07140, HMPREF9954_RS07135, HMPREF9954_RS08200, WP_006154207.1, HMPREF9954_RS06835, HMPREF9954_RS06830, HMPREF9954_RS07820, 1035189.4.177_22.peg, 1035189.4.178_22.peg, 1035189.4.1901_27.peg, 1035189.4.1953_30.peg, 1035189.4.2110_33.peg, WP_006153543.1, HMPREF9954_RS05745, 1035189.4.179_36.peg, 1035189.4.1262_45.peg